One subsystem of Generated by homology with MetaCyc database (JunGeng/Microbiota-D3), a genome-scale metabolic model of an organism or community that the file does not name: 3 reactions and 3 genes.

reaction | equation | compartment | EC | gene rule | PMID
ornithine aminotransferase;ornithine delta-transaminase;ornithine delta-aminotransferase;ornithine-delta-aminotransferase | 2-oxoglutarate + L-ornithine ⇌ L-glutamate + L-glutamate-5-semialdehyde | system | 2.6.1.13 | WP_022360909.1 | -
glutamate 5-kinase;gamma-glutamyl kinase | ATP + L-glutamate → ADP + gamma-L-glutamyl 5-phosphate | system | 2.7.2.11 | WP_022361512.1 | -
L-ornithine carbamoyltransferase;ornithine carbamoyltransferase, catabolic | carbamoyl phosphate + L-ornithine ⇌ L-citrulline + H+ + phosphate | system | 2.1.3.3 | WP_008117195.1 | -

Genes: WP_022361512.1, WP_022360909.1, WP_008117195.1

Subsystem: L-citrulline biosynthesis